One subsystem of KBase model GCF_001709315.1, a genome-scale metabolic model of Pantoea agglomerans: 15 reactions and 14 genes.
The model file names no subsystems; reactions are grouped by the subsystem or pathway that their identifiers have in BiGG, VMH, KEGG or MetaCyc, so a group may be only a fragment of its pathway.

1. NADPH:NAD+ oxidoreductase (B-specific), EC 1.6.1.1, 1.6.1.2, 1.6.1.3
   NAD + NADPH <-> NADH + NADP  (cytosol)
   Genes: BEE12_RS06100 or BEE12_RS17085 or BEE12_RS17080
   KEGG R00112

2. ATP:NAD+ 2'-phosphotransferase, EC 2.7.1.23
   ATP + NAD <-> NADP + ADP + H+  (cytosol)
   Genes: BEE12_RS02280
   KEGG R00104

3. L-aspartate:oxygen oxidoreductase, EC 1.4.3.16
   O2 + L-Aspartate -> H2O2 + H+ + Iminoaspartate  (cytosol)
   Genes: BEE12_RS02250
   KEGG R00481

4. glycerone phosphate:iminosuccinate alkyltransferase (cyclizing), EC 2.5.1.72
   Glycerone-phosphate + Iminoaspartate -> 2 H2O + Phosphate + Quinolinate  (cytosol)
   Genes: BEE12_RS12630
   KEGG R04292

5. Nicotinate-nucleotide:pyrophosphate phosphoribosyltransferase (carboxylating), EC 2.4.2.19
   H+ + PRPP + Quinolinate -> CO2 + PPi + Nicotinate ribonucleotide  (cytosol)
   Genes: BEE12_RS10420
   KEGG R03348

6. Nicotinate D-ribonucleotide phosphohydrolase, EC 3.1.3.5
   H2O + Nicotinate ribonucleotide -> Phosphate + Nicotinate D-ribonucleoside  (cytosol)
   Genes: BEE12_RS11800
   KEGG R03346

7. Nicotinate D-ribonucleoside:orthophosphate ribosyltransferase, EC 2.4.2.1
   Phosphate + Nicotinate D-ribonucleoside <-> H+ + Niacin + Ribose 1-phosphate  (cytosol)
   Genes: BEE12_RS03585
   KEGG R02295

8. Nicotinate D-ribonucleotide:diphosphate phosphoribosyltransferase, EC 2.4.2.11
   PPi + Nicotinate ribonucleotide <-> PRPP + Niacin  (cytosol)
   Genes: BEE12_RS13560
   KEGG R01724

9. N-Ribosylnicotinamide:orthophosphate ribosyltransferase, EC 2.4.2.1
   Phosphate + N-Ribosylnicotinamide <-> H+ + Nicotinamide + Ribose 1-phosphate  (cytosol)
   Genes: BEE12_RS03585
   KEGG R02294

10. Nicotinamide amidohydrolase, EC 3.5.1.19, 3.5.1.4
   H2O + Nicotinamide -> NH3 + Niacin  (cytosol)
   Genes: BEE12_RS17685
   KEGG R01268

11. ATP:nicotinamide-nucleotide adenylyltransferase, EC 2.7.7.1, 2.7.7.18
   ATP + Nicotinate ribonucleotide <-> PPi + Deamido-NAD  (cytosol)
   Genes: BEE12_RS12265
   KEGG R03005

12. deamido-NAD+:ammonia ligase (AMP-forming), EC 6.3.1.5, 6.3.5.1
   ATP + NH3 + Deamido-NAD -> NAD + PPi + AMP + 2 H+  (cytosol)
   Genes: BEE12_RS15275
   KEGG R00189

13. Nicotinamide ribonucleotide phosphohydrolase, EC 3.1.3.5
   H2O + Nicotinamide ribonucleotide -> Phosphate + N-Ribosylnicotinamide  (cytosol)
   Genes: BEE12_RS11800
   KEGG R02323

14. ATP:N-ribosylnicotinamide 5'-phosphotransferase, EC 2.7.1.22
   ATP + N-Ribosylnicotinamide <-> ADP + H+ + Nicotinamide ribonucleotide  (cytosol)
   Genes: BEE12_RS09930
   KEGG R02324

15. ATP:nicotinamide-nucleotide adenylyltransferase, EC 2.7.7.1, 2.7.7.18
   ATP + Nicotinamide ribonucleotide <-> NAD + PPi  (cytosol)
   Genes: BEE12_RS09930
   KEGG R00137

Genes: BEE12_RS12630, BEE12_RS11800, BEE12_RS10420, BEE12_RS17685, BEE12_RS12265, BEE12_RS03585, BEE12_RS09930, BEE12_RS06100, BEE12_RS17085, BEE12_RS17080, BEE12_RS13560, BEE12_RS02280, BEE12_RS02250, BEE12_RS15275

Subsystem: Nicotinate and nicotinamide metabolism